Organism: Homo sapiens
Category: Metabolic

## Description
A triglyceride (TG, triacylglycerol, TAG, or triacylglyceride) is an ester derived from glycerol and three fatty acids. Triglycerides are the main constituents of body fat in humans and other animals, as well as vegetable fat. They are also present in the blood to enable the bidirectional transference of adipose fat and blood glucose from the liver, and are a major component of human skin oils. (Wikipedia) De novo biosynthesis of triglycerides is also known as the phosphatidic acid pathway, and it is mainly associated with the liver and adipose tissue. All membrane-localized enzymes are coloured dark green in the image. First, dihydroxyacetone phosphate (or glycerone phosphate) from glycolysis is used by the cytosolic enzyme glycerol-3-phosphate dehydrogenase [NAD(+)] to synthesize sn-glycerol 3-phosphate. Second, the mitochondrial outer membrane enzyme glycerol-3-phosphate acyltransferase esterifies an acyl-group to the sn-1 position of sn-glycerol 3-phosphate to form 1-acyl-sn-glycerol 3-phosphate (lysophosphatidic acid or LPA). The next three steps are localized to the endoplasmic reticulum membrane. The enzyme 1-acyl-sn-glycerol-3-phosphate acyltransferase converts LPA into phosphatidic acid (1,2-diacyl-sn-glycerol 3-phosphate) by esterifying an acyl-group to the sn-2 position of the glycerol backbone. Next, magnesium-dependent phosphatidate phosphatase catalyzes the conversion of phosphatidic acid into diacylglycerol. Last, the enzyme diacylglycerol O-acyltransferase synthesizes triacylglycerol from diacylglycerol and a fatty acyl-CoA.

## Proteins
Glycerol-3-phosphate acyltransferase 1, mitochondrial (GPAM, Q9HCL2); Glycerol-3-phosphate dehydrogenase [NAD(+)], cytoplasmic (GPD1, P21695); 1-acyl-sn-glycerol-3-phosphate acyltransferase alpha (AGPAT1, Q99943); Diacylglycerol O-acyltransferase 1 (DGAT1, O75907); Phosphatidate phosphatase LPIN1 (LPIN1, Q14693)

## Metabolites
Anteisoheneicosanoyl-CoA; Coenzyme A; DG(20:0/i-18:0/0:0); Dihydroxyacetone phosphate; Eicosanoyl-CoA; Glycerol 3-phosphate; Hydrogen Ion; Isooctadecanoyl-CoA; LPA(20:0/0:0); NAD; NADH; PA(20:0/i-18:0); Phosphate; TG(20:0/i-18:0/a-21:0); Water

## Steps
1. NADH + Dihydroxyacetone phosphate + Hydrogen Ion => NAD + Glycerol 3-phosphate; catalyst: Glycerol-3-phosphate dehydrogenase [NAD(+)], cytoplasmic (GPD1)
2. Eicosanoyl-CoA + Glycerol 3-phosphate => Coenzyme A + LPA(20:0/0:0); catalyst: Glycerol-3-phosphate acyltransferase 1, mitochondrial (GPAM)
3. LPA(20:0/0:0) + Isooctadecanoyl-CoA => Coenzyme A + PA(20:0/i-18:0); catalyst: 1-acyl-sn-glycerol-3-phosphate acyltransferase alpha (AGPAT1)
4. PA(20:0/i-18:0) + Water => Phosphate + DG(20:0/i-18:0/0:0); catalyst: Phosphatidate phosphatase LPIN1 (LPIN1)
5. Anteisoheneicosanoyl-CoA + DG(20:0/i-18:0/0:0) => Coenzyme A + TG(20:0/i-18:0/a-21:0); catalyst: Diacylglycerol O-acyltransferase 1 (DGAT1)

## Linked pathways
Glycolysis via Dihydroxyacetone phosphate

## References
PMID 18238778, PMID 21873652, PMID 16214399, PMID 8944226, PMID 24549054, PMID 7772607, PMID 14702039, PMID 17974005

Pathway: De Novo Triacylglycerol Biosynthesis TG(20:0/i-18:0/a-21:0) (SMP0034259, PW035161)